Path2Models BMID000000140489: Citrate cycle (TCA cycle)
Organism: Cyclobacterium marinum (strain ATCC 25205 / DSM 745)
25 reactions and 39 genes.
The model assigns no subsystems; reactions are grouped by the KEGG pathway of their KEGG reaction, so a group may be only a fragment of its pathway. Arrows are two-way because the pipeline did not curate directions.

- H(+) + oxalatosuccinate(3-) <-> CO(2) + 2-oxoglutarate in the intracellular. oxalosuccinate carboxy-lyase (2-oxoglutarate-forming) (EC 1.1.1.41, 1.1.1.42, 4.1.1.-), encoded by Cycma_0445 or Cycma_1880 or MetaCyc_GHDK_451_MONOMER.
- 2 H(+) + CO(2) + 2 reduced ferredoxin + succinyl-CoA(5-) <-> CoA + 2 oxidized ferredoxin + 2-oxoglutarate in the intracellular. 2-oxoglutarate:ferredoxin oxidoreductase (decarboxylating) (EC 1.2.7.3), encoded by Cycma_0109 or Cycma_0110 or Cycma_2502 or Cycma_2503 or Cycma_2504 or Cycma_3026 or Cycma_3205.
- 2 H(+) + 2-oxoglutarate + Thiamine diphosphate <-> CO(2) + 3-Carboxy-1-hydroxypropyl-ThPP in the intracellular. R00621 (EC 1.2.4.2), encoded by Cycma_2504 or Cycma_0109 or Cycma_0110 or Cycma_2502 or Cycma_2503 or Cycma_3026 or Cycma_3205.
- [Dihydrolipoyllysine-residue succinyltransferase] S-succinyldihydrolipoyllysine + Thiamine diphosphate <-> 3-Carboxy-1-hydroxypropyl-ThPP + Enzyme N6-(lipoyl)lysine in the intracellular. R03316 (EC 1.2.4.2), encoded by Cycma_2504 or Cycma_0109 or Cycma_0110 or Cycma_2502 or Cycma_2503 or Cycma_3026 or Cycma_3205.
- H(+) + [Dihydrolipoyllysine-residue acetyltransferase] S-acetyldihydrolipoyllysine + Thiamine diphosphate <-> 2-Hydroxyethyl-ThPP + Enzyme N6-(lipoyl)lysine in the intracellular. R03270 (EC 1.2.4.1), encoded by Cycma_0429 or Cycma_2340 or Cycma_0702 or Cycma_2502 or Cycma_3205.
- H(+) + H(+) + pyruvate + Thiamine diphosphate <-> CO(2) + 2-Hydroxyethyl-ThPP in the intracellular. pyruvate:thiamin diphosphate acetaldehydetransferase (decarboxylating) (EC 1.2.4.1, 2.2.1.6, 4.1.1.1), encoded by Cycma_0429 or Cycma_2340 or Cycma_2376 or Cycma_2377 or Cycma_4854 or Cycma_0702 or Cycma_2502 or Cycma_3205 or MetaCyc_GHDK_2363_MONOMER.
- CO(2) + ADP + phosphoenolpyruvate <-> ATP + oxaloacetate in the intracellular. ATP:oxaloacetate carboxy-lyase (transphosphorylating;phosphoenolpyruvate-forming) (EC 4.1.1.49), encoded by Cycma_4989 or Cycma_2870 or MetaCyc_GHDK_2909_MONOMER or MetaCyc_GHDK_5036_MONOMER.
- H2O + acetyl-CoA(4-) + oxaloacetate <-> H(+) + CoA + citrate in the intracellular. acetyl-CoA:oxaloacetate C-acetyltransferase (thioester-hydrolysing) (EC 2.3.3.1, 2.3.3.3, 4.1.3.7), encoded by Cycma_4722 or MetaCyc_GHDK_4769_MONOMER.
- H2O + cis-aconitate(3-) <-> citrate in the intracellular. citrate hydro-lyase (cis-aconitate-forming) (EC 4.2.1.3, 4.2.1.4), encoded by Cycma_0338 or Cycma_2493 or MetaCyc_GHDK_343_MONOMER or MetaCyc_GHDK_2519_MONOMER.
- CoA + citrate + ATP <-> acetyl-CoA(4-) + oxaloacetate + ADP + phosphate in the intracellular. acetyl-CoA:oxaloacetate C-acetyltransferase [(pro-S)-carboxymethyl-forming, ADP-phosphorylating] (EC 2.3.3.8, 4.1.3.6), encoded by Cycma_4722.
- dihydrolipoylprotein + acetyl-CoA(4-) <-> CoA + [Dihydrolipoyllysine-residue acetyltransferase] S-acetyldihydrolipoyllysine in the intracellular. acetyl-CoA:enzyme N6-(dihydrolipoyl)lysine S-acetyltransferase (EC 2.3.1.12), encoded by Cycma_0702 or Cycma_0429 or Cycma_2340 or Cycma_2502 or Cycma_3205.
- H(+) + CO(2) + reduced ferredoxin + acetyl-CoA(4-) <-> CoA + oxidized ferredoxin + pyruvate in the intracellular. pyruvate:ferredoxin 2-oxidoreductase (CoA-acetylating) (EC 1.2.7.-, 1.2.7.1), encoded by Cycma_0429 or Cycma_0702 or Cycma_2340 or Cycma_2502 or Cycma_3205 or Cycma_4552 or MetaCyc_GHDK_4597_MONOMER.
- H(+) + NADH(2-) + oxaloacetate <-> NAD(+) + (S)-malate in the intracellular. (S)-malate:NAD+ oxidoreductase (EC 1.1.1.299, 1.1.1.37, 1.1.1.38), encoded by Cycma_2394.
- H2O + fumarate(2-) <-> (S)-malate in the intracellular. (S)-malate hydro-lyase (fumarate-forming) (EC 4.2.1.2), encoded by Cycma_1041 or MetaCyc_GHDK_1049_MONOMER.
- H(+) + NADH(2-) + Enzyme N6-(lipoyl)lysine <-> dihydrolipoylprotein + NAD(+) in the intracellular. enzyme N6-(dihydrolipoyl)lysine:NAD+ oxidoreductase (EC 1.8.1.4), encoded by Cycma_2502 or Cycma_3205 or Cycma_0109 or Cycma_0110 or Cycma_2503 or Cycma_2504 or Cycma_3026 or Cycma_0429 or Cycma_0702 or Cycma_2340.
- dihydrolipoylprotein + succinyl-CoA(5-) <-> CoA + [Dihydrolipoyllysine-residue succinyltransferase] S-succinyldihydrolipoyllysine in the intracellular. succinyl-CoA:enzyme N6-(dihydrolipoyl)lysine S-succinyltransferase (EC 2.3.1.61), encoded by Cycma_2503 or Cycma_3026 or Cycma_0109 or Cycma_0110 or Cycma_2502 or Cycma_2504 or Cycma_3205.
- NAD(+) + isocitrate(3-) <-> NADH(2-) + CO(2) + 2-oxoglutarate in the intracellular. Isocitrate:NAD+ oxidoreductase (decarboxylating) (EC 1.1.1.286, 1.1.1.41), encoded by Cycma_0445 or Cycma_1880.
- H(+) + oxaloacetate + GTP <-> CO(2) + GDP(2-) + phosphoenolpyruvate in the intracellular. GTP:oxaloacetate carboxy-lyase (adding GTP;phosphoenolpyruvate-forming) (EC 4.1.1.32), encoded by Cycma_2870 or Cycma_4989 or MetaCyc_GHDK_2909_MONOMER.
- H(+) + CO(2) + phosphoenolpyruvate + IDP <-> ITP(3-) + oxaloacetate in the intracellular. ITP:oxaloacetate carboxy-lyase (adding ITP; phosphoenolpyruvate-forming) (EC 4.1.1.32, 4.1.1.49), encoded by Cycma_2870 or Cycma_4989.
- H(+) + phosphate + IDP + succinyl-CoA(5-) <-> CoA + succinate(2-) + ITP(3-) in the intracellular. Succinate:CoA ligase (IDP-forming) (EC 6.2.1.4), encoded by Cycma_0013 or Cycma_4648.
- ADP + phosphate + succinyl-CoA(5-) <-> CoA + succinate(2-) + ATP in the intracellular. Succinate:CoA ligase (ADP-forming) (EC 6.2.1.4, 6.2.1.5), encoded by Cycma_0013 or Cycma_4648.
- H(+) + CoA + succinate(2-) + GTP <-> GDP(2-) + phosphate + succinyl-CoA(5-) in the intracellular. Succinate:CoA ligase (GDP-forming) (EC 6.2.1.4), encoded by Cycma_0013 or Cycma_4648.
- succinate(2-) + Ubiquinone <-> Ubiquinol + fumarate(2-) in the intracellular. Succinate:ubiquinone oxidoreductase (EC 1.3.5.1), encoded by Cycma_0903 or Cycma_0904 or Cycma_0905 or Cycma_2718 or Cycma_2719.
- H(+) + oxalatosuccinate(3-) + NADPH <-> NADP(+) + isocitrate(3-) in the intracellular. Isocitrate:NADP+ oxidoreductase (EC 1.1.1.42), encoded by Cycma_0445 or Cycma_1880.
- H2O + cis-aconitate(3-) <-> isocitrate(3-) in the intracellular. isocitrate hydro-lyase (cis-aconitate-forming) (EC 4.2.1.3), encoded by Cycma_0338 or Cycma_2493.